photorespiration III in an organism or community that the file does not name
Subsystem of filtered-Reactions.tbl (DriesClose/Validation-PaRMMoSaHN), a genome-scale metabolic model of an organism or community that the file does not name. It holds 8 reactions and 4 genes.

1. Glycolate:NAD+ oxidoreductase (rxn00512_c0), EC 1.1.1.29
   NAD + Glycolate -> H+ + Glyoxalate + NADH  (cytosol)
   Genes: BCPNCO_08010
   KEGG R00717; MetaNetX MNXR100331

2. D-Glycerate:NAD+ 2-oxidoreductase (rxn01011_c0), EC 1.1.1.29
   NAD + Glycerate <-> H+ + NADH + Hydroxypyruvate  (cytosol)
   Genes: BCPNCO_08010
   KEGG R01388; MetaNetX MNXR100325

3. ATP:(R)-glycerate 3-phosphotransferase (rxn01102_c0), EC 2.7.1.31
   ATP + Glycerate -> H+ + ADP + 3-Phosphoglycerate  (cytosol)
   Genes: BCPNCO_14495
   KEGG R01514; MetaNetX MNXR100328

4. ATP:(R)-glycerate 2-phosphotransferase (rxn08647_c0), EC 2.7.1.31
   ATP + Glycerate -> H+ + ADP + 2-Phospho-D-glycerate  (cytosol)
   Genes: BCPNCO_14495
   KEGG R08572; MetaNetX MNXR100329

5. Glycolate oxidase (rxn08655_c0), EC 1.1.99.14
   Glycolate + Ubiquinone-8 -> Glyoxalate + Ubiquinol-8  (cytosol)
   Genes: BCPNCO_12970

6. Glycolate:(FAD) 2-oxidoreductase (rxn11933_c0), EC 1.1.99.14
   H+ + FAD + Glycolate -> Glyoxalate + FADH2  (cytosol)
   Genes: BCPNCO_12970

7. 5,10-Methylenetetrahydrofolate:glycine hydroxymethyltransferase (rxn00692_c0), EC 2.1.2.1
   H2O + Glycine + 5-10-Methylenetetrahydrofolate <-> L-Serine + Tetrahydrofolate  (cytosol)
   Genes: BCPNCO_11595
   KEGG R00945; MetaNetX MNXR100142

8. 5,10-methylenetetrahydromethanopterin:glycine hydroxymethyltransferase (rxn15964_c0), EC 2.1.2.1
   L-Serine + H4MPT -> H2O + Glycine + 5,10-Methylenetetrahydromethanopterin  (cytosol)
   Genes: BCPNCO_11595 Closed in the default model.